Benzoate degradation in Escherichia coli KTE218
Subsystem of AGORA2 Escherichia coli KTE218, a genome-scale metabolic model of Escherichia coli KTE218, version 2.01. It holds 3 reactions and 2 genes.

- CoA + 3-Oxoadipyl-CoA -> Acetyl-CoA + Succinyl-CoA in the cytosol. 3-oxoadipyl-CoA thiolase (EC 2.3.1.174), no gene assigned.
- cis-1,2-dihydroxycyclohexa-3,5-diene-1-carboxylate + NAD+ -> Catechol + CO2 + H+ + NADH in the cytosol. 1,2-dihydrodihydroxybenzoate dehydrogenase (EC 1.3.1.25), encoded by WP_000347672.1.
- Benzoylformate + H+ <-> Benzaldehyde + CO2 in the cytosol. benzoylformate carboxy-lyase, encoded by A17A_RS0124190.

Genes: WP_000347672.1, A17A_RS0124190